Pseudomonas_GM17_pacbio.gbk_genome_proteins_newids (pranjan77/syncom_tests): Alanine and Aspartate Metabolism
Organism: an organism or community that the file does not name
5 reactions and 10 genes.
The model file names no subsystems; reactions are grouped by the subsystem or pathway that their identifiers have in BiGG, VMH, KEGG or MetaCyc, so a group may be only a fragment of its pathway.

1. Alanine racemase, EC 5.1.1.1
   L-Alanine <-> D-Alanine  (cytosol)
   Genes: Pseudomonas_GM17_pacbio_PROKKA_00222 or Pseudomonas_GM17_pacbio_PROKKA_00415

2. L-alanine transaminase, EC 2.6.1.2
   2-Oxoglutarate + L-Alanine <-> L-Glutamate + Pyruvate  (cytosol)
   Genes: Pseudomonas_GM17_pacbio_PROKKA_04821 or Pseudomonas_GM17_pacbio_PROKKA_05151 or Pseudomonas_GM17_pacbio_PROKKA_05728

3. Aspartate transaminase, EC 2.6.1.1
   2-Oxoglutarate + L-Aspartate <-> L-Glutamate + Oxaloacetate  (cytosol)
   Genes: Pseudomonas_GM17_pacbio_PROKKA_02236 or Pseudomonas_GM17_pacbio_PROKKA_03367 or Pseudomonas_GM17_pacbio_PROKKA_04039 or Pseudomonas_GM17_pacbio_PROKKA_05443

4. E L-alanine-alpha-keto acid aminotransferase, EC 2.6.1.12
   L-Alanine + Oxaloacetate <-> L-Aspartate + Pyruvate  (cytosol)

5. Aspartate racemase, EC 5.1.1.13
   D-Aspartate <-> L-Aspartate  (cytosol)
   Genes: Pseudomonas_GM17_pacbio_PROKKA_03283

Genes: Pseudomonas_GM17_pacbio_PROKKA_00222, Pseudomonas_GM17_pacbio_PROKKA_00415, Pseudomonas_GM17_pacbio_PROKKA_04821, Pseudomonas_GM17_pacbio_PROKKA_05151, Pseudomonas_GM17_pacbio_PROKKA_05728, Pseudomonas_GM17_pacbio_PROKKA_03283, Pseudomonas_GM17_pacbio_PROKKA_02236, Pseudomonas_GM17_pacbio_PROKKA_03367, Pseudomonas_GM17_pacbio_PROKKA_04039, Pseudomonas_GM17_pacbio_PROKKA_05443